Keratan sulfate biosynthesis in Homo sapiens
Subsystem of blankName (saracardoso/Metabolic_Models), a genome-scale metabolic model of Homo sapiens. It holds 59 reactions and 22 genes.

- CMP-N-acetylneuraminate + l2fn2m2masn → CMP + H+ + keratan sulfate I biosynthesis, precursor 1 in the Golgi apparatus. MAR07335 (EC 2.4.99.6), encoded by ST3GAL4 or ST3GAL3. MetaNetX MNXR104124.
- keratan sulfate I biosynthesis, precursor 1 + UDP-N-acetylglucosamine → H+ + keratan sulfate I biosynthesis, precursor 2 + UDP in the Golgi apparatus. MAR07336, encoded by B3GNT7 or B3GNT2 or B4GAT1 or QTGAL or B3GNT4 or B3GNT8 or B3GNT3. MetaNetX MNXR95518.
- keratan sulfate I biosynthesis, precursor 2 + UDP-galactose → H+ + keratan sulfate I biosynthesis, precursor 3 + UDP in the Golgi apparatus. MAR07337, encoded by B4GALT1 or B4GALT2 or B4GALT5 or B4GALT3. MetaNetX MNXR99818.
- keratan sulfate I biosynthesis, precursor 3 + UDP-N-acetylglucosamine → H+ + keratan sulfate I biosynthesis, precursor 4 + UDP in the Golgi apparatus. MAR07338, encoded by B3GNT7 or B3GNT2 or B4GAT1 or QTGAL or B3GNT4 or B3GNT8 or B3GNT3. MetaNetX MNXR95519.
- keratan sulfate I biosynthesis, precursor 4 + PAPS → H+ + keratan sulfate I biosynthesis, precursor 5 + PAP in the Golgi apparatus. MAR07339 (EC 2.8.2.-), encoded by CHST5 or CHST4 or CHST2 or CHST6. MetaNetX MNXR104203.
- keratan sulfate I biosynthesis, precursor 5 + UDP-galactose → H+ + keratan sulfate I biosynthesis, precursor 6 + UDP in the Golgi apparatus. MAR07340, encoded by B4GALT1 or B4GALT2 or B4GALT5 or B4GALT3. MetaNetX MNXR99819.
- keratan sulfate I biosynthesis, precursor 6 + UDP-N-acetylglucosamine → H+ + keratan sulfate I biosynthesis, precursor 7 + UDP in the Golgi apparatus. MAR07341, encoded by B3GNT7 or B3GNT2 or B4GAT1 or QTGAL or B3GNT4 or B3GNT8 or B3GNT3. MetaNetX MNXR95520.
- keratan sulfate I biosynthesis, precursor 7 + PAPS → H+ + keratan sulfate I biosynthesis, precursor 8 + PAP in the Golgi apparatus. MAR07342 (EC 2.8.2.-), encoded by CHST5 or CHST4 or CHST2 or CHST6. MetaNetX MNXR104204.
- keratan sulfate I biosynthesis, precursor 8 + UDP-galactose → H+ + keratan sulfate I biosynthesis, precursor 9 + UDP in the Golgi apparatus. MAR07343, encoded by B4GALT1 or B4GALT2 or B4GALT5 or B4GALT3. MetaNetX MNXR99820.
- keratan sulfate I biosynthesis, precursor 9 + UDP-N-acetylglucosamine → H+ + keratan sulfate I biosynthesis, precursor 10 + UDP in the Golgi apparatus. MAR07344, encoded by B3GNT7 or B3GNT2 or B4GAT1 or QTGAL or B3GNT4 or B3GNT8 or B3GNT3. MetaNetX MNXR95521.
- keratan sulfate I biosynthesis, precursor 10 + PAPS → H+ + keratan sulfate I biosynthesis, precursor 11 + PAP in the Golgi apparatus. MAR07345 (EC 2.8.2.-), encoded by CHST5 or CHST4 or CHST2 or CHST6. MetaNetX MNXR104205.
- keratan sulfate I biosynthesis, precursor 11 + UDP-galactose → H+ + keratan sulfate I biosynthesis, precursor 12 + UDP in the Golgi apparatus. MAR07346, encoded by B4GALT1 or B4GALT2 or B4GALT5 or B4GALT3. MetaNetX MNXR99821.
- keratan sulfate I biosynthesis, precursor 12 + UDP-N-acetylglucosamine → H+ + keratan sulfate I biosynthesis, precursor 13 + UDP in the Golgi apparatus. MAR07347, encoded by B3GNT7 or B3GNT2 or B4GAT1 or QTGAL or B3GNT4 or B3GNT8 or B3GNT3. MetaNetX MNXR95522.
- keratan sulfate I biosynthesis, precursor 13 + PAPS → H+ + keratan sulfate I biosynthesis, precursor 14 + PAP in the Golgi apparatus. MAR07348 (EC 2.8.2.-), encoded by CHST5 or CHST4 or CHST2 or CHST6. MetaNetX MNXR104206.
- keratan sulfate I biosynthesis, precursor 14 + UDP-galactose → H+ + keratan sulfate I biosynthesis, precursor 15 + UDP in the Golgi apparatus. MAR07349, encoded by B4GALT1 or B4GALT2 or B4GALT5 or B4GALT3. MetaNetX MNXR99802.
- keratan sulfate I biosynthesis, precursor 15 + UDP-N-acetylglucosamine → H+ + keratan sulfate I biosynthesis, precursor 16 + UDP in the Golgi apparatus. MAR07350, encoded by B3GNT7 or B3GNT2 or B4GAT1 or QTGAL or B3GNT4 or B3GNT8 or B3GNT3. MetaNetX MNXR95523.
- keratan sulfate I biosynthesis, precursor 16 + PAPS → H+ + keratan sulfate I biosynthesis, precursor 17 + PAP in the Golgi apparatus. MAR07351 (EC 2.8.2.-), encoded by CHST5 or CHST4 or CHST2 or CHST6. MetaNetX MNXR104207.
- keratan sulfate I biosynthesis, precursor 17 + UDP-galactose → H+ + keratan sulfate I biosynthesis, precursor 18 + UDP in the Golgi apparatus. MAR07352, encoded by B4GALT1 or B4GALT2 or B4GALT5 or B4GALT3. MetaNetX MNXR99803.
- keratan sulfate I biosynthesis, precursor 18 + UDP-N-acetylglucosamine → H+ + keratan sulfate I biosynthesis, precursor 19 + UDP in the Golgi apparatus. MAR07353, encoded by B3GNT7 or B3GNT2 or B4GAT1 or QTGAL or B3GNT4 or B3GNT8 or B3GNT3. MetaNetX MNXR95506.
- keratan sulfate I biosynthesis, precursor 19 + PAPS → H+ + keratan sulfate I biosynthesis, precursor 20 + PAP in the Golgi apparatus. MAR07354 (EC 2.8.2.-), encoded by CHST5 or CHST4 or CHST2 or CHST6. MetaNetX MNXR104208.
- keratan sulfate I biosynthesis, precursor 20 + UDP-galactose → H+ + keratan sulfate I biosynthesis, precursor 21 + UDP in the Golgi apparatus. MAR07355, encoded by B4GALT1 or B4GALT2 or B4GALT5 or B4GALT3. MetaNetX MNXR99804.
- keratan sulfate I biosynthesis, precursor 21 + UDP-N-acetylglucosamine → H+ + keratan sulfate I biosynthesis, precursor 22 + UDP in the Golgi apparatus. MAR07356, encoded by B3GNT7 or B3GNT2 or B4GAT1 or QTGAL or B3GNT4 or B3GNT8 or B3GNT3. MetaNetX MNXR95507.
- keratan sulfate I biosynthesis, precursor 22 + PAPS → H+ + keratan sulfate I biosynthesis, precursor 23 + PAP in the Golgi apparatus. MAR07357 (EC 2.8.2.-), encoded by CHST5 or CHST4 or CHST2 or CHST6. MetaNetX MNXR104184.
- keratan sulfate I biosynthesis, precursor 23 + UDP-galactose → H+ + keratan sulfate I biosynthesis, precursor 24 + UDP in the Golgi apparatus. MAR07358, encoded by B4GALT1 or B4GALT2 or B4GALT5 or B4GALT3. MetaNetX MNXR99805.
- keratan sulfate I biosynthesis, precursor 24 + UDP-N-acetylglucosamine → H+ + keratan sulfate I biosynthesis, precursor 25 + UDP in the Golgi apparatus. MAR07359, encoded by B3GNT7 or B3GNT2 or B4GAT1 or QTGAL or B3GNT4 or B3GNT8 or B3GNT3. MetaNetX MNXR95508.
- keratan sulfate I biosynthesis, precursor 25 + PAPS → H+ + keratan sulfate I biosynthesis, precursor 26 + PAP in the Golgi apparatus. MAR07360 (EC 2.8.2.-), encoded by CHST5 or CHST4 or CHST2 or CHST6. MetaNetX MNXR104185.
- keratan sulfate I biosynthesis, precursor 26 + UDP-galactose → H+ + keratan sulfate I biosynthesis, precursor 27 + UDP in the Golgi apparatus. MAR07361, encoded by B4GALT1 or B4GALT2 or B4GALT5 or B4GALT3. MetaNetX MNXR99806.
- keratan sulfate I biosynthesis, precursor 27 + UDP-N-acetylglucosamine → H+ + keratan sulfate I biosynthesis, precursor 28 + UDP in the Golgi apparatus. MAR07362, encoded by B3GNT7 or B3GNT2 or B4GAT1 or QTGAL or B3GNT4 or B3GNT8 or B3GNT3. MetaNetX MNXR95509.
- keratan sulfate I biosynthesis, precursor 28 + PAPS → H+ + keratan sulfate I biosynthesis, precursor 29 + PAP in the Golgi apparatus. MAR07363 (EC 2.8.2.-), encoded by CHST5 or CHST4 or CHST2 or CHST6. MetaNetX MNXR104186.
- keratan sulfate I biosynthesis, precursor 29 + UDP-galactose → H+ + keratan sulfate I biosynthesis, precursor 30 + UDP in the Golgi apparatus. MAR07364, encoded by B4GALT1 or B4GALT2 or B4GALT5 or B4GALT3. MetaNetX MNXR99807.
- keratan sulfate I biosynthesis, precursor 30 + UDP-N-acetylglucosamine → H+ + keratan sulfate I biosynthesis, precursor 31 + UDP in the Golgi apparatus. MAR07365, encoded by B3GNT7 or B3GNT2 or B4GAT1 or QTGAL or B3GNT4 or B3GNT8 or B3GNT3. MetaNetX MNXR95510.
- keratan sulfate I biosynthesis, precursor 31 + PAPS → H+ + keratan sulfate I biosynthesis, precursor 32 + PAP in the Golgi apparatus. MAR07366 (EC 2.8.2.-), encoded by CHST5 or CHST4 or CHST2 or CHST6. MetaNetX MNXR104187.
- keratan sulfate I biosynthesis, precursor 32 + UDP-galactose → H+ + keratan sulfate I biosynthesis, precursor 33 + UDP in the Golgi apparatus. MAR07367, encoded by B4GALT1 or B4GALT2 or B4GALT5 or B4GALT3. MetaNetX MNXR99808.
- keratan sulfate I biosynthesis, precursor 33 + UDP-N-acetylglucosamine → H+ + keratan sulfate I biosynthesis, precursor 34 + UDP in the Golgi apparatus. MAR07368, encoded by B3GNT7 or B3GNT2 or B4GAT1 or QTGAL or B3GNT4 or B3GNT8 or B3GNT3. MetaNetX MNXR95511.
- keratan sulfate I biosynthesis, precursor 34 + PAPS → H+ + keratan sulfate I biosynthesis, precursor 35 + PAP in the Golgi apparatus. MAR07369 (EC 2.8.2.-), encoded by CHST5 or CHST4 or CHST2 or CHST6. MetaNetX MNXR104188.
- keratan sulfate I biosynthesis, precursor 35 + UDP-galactose → H+ + keratan sulfate I biosynthesis, precursor 36 + UDP in the Golgi apparatus. MAR07370, encoded by B4GALT1 or B4GALT2 or B4GALT5 or B4GALT3. MetaNetX MNXR99809.
- keratan sulfate I biosynthesis, precursor 36 + PAPS → H+ + keratan sulfate I + PAP in the Golgi apparatus. MAR07371 (EC 2.8.2.17, 2.8.2.21), encoded by CHST3 or CHST7 or CHST1. MetaNetX MNXR104189.
- CMP-N-acetylneuraminate + core 2 → CMP + H+ + keratan sulfate II biosynthesis, precursor 1 in the Golgi apparatus. MAR07442 (EC 2.4.99.4), encoded by ST3GAL1 or ST3GAL4 or ST3GAL2. MetaNetX MNXR104123.
- keratan sulfate II biosynthesis, precursor 1 + UDP-galactose → H+ + keratan sulfate II biosynthesis, precursor 2 + UDP in the Golgi apparatus. MAR07443, encoded by B4GALT1 or B4GALT2 or B4GALT5 or B4GALT3. MetaNetX MNXR99814.
- keratan sulfate II biosynthesis, precursor 2 + UDP-N-acetylglucosamine → H+ + keratan sulfate II biosynthesis, precursor 3 + UDP in the Golgi apparatus. MAR07444, encoded by B3GNT7 or B3GNT2 or B4GAT1 or QTGAL or B3GNT4 or B3GNT8 or B3GNT3. MetaNetX MNXR95515.
- keratan sulfate II biosynthesis, precursor 3 + UDP-galactose → H+ + keratan sulfate II biosynthesis, precursor 4 + UDP in the Golgi apparatus. MAR07445, encoded by B4GALT1 or B4GALT2 or B4GALT5 or B4GALT3. MetaNetX MNXR99815.
- keratan sulfate II biosynthesis, precursor 4 + UDP-N-acetylglucosamine → H+ + keratan sulfate II biosynthesis, precursor 5 + UDP in the Golgi apparatus. MAR07446, encoded by B3GNT7 or B3GNT2 or B4GAT1 or QTGAL or B3GNT4 or B3GNT8 or B3GNT3. MetaNetX MNXR95516.
- keratan sulfate II biosynthesis, precursor 5 + PAPS → H+ + keratan sulfate II biosynthesis, precursor 6 + PAP in the Golgi apparatus. MAR07447 (EC 2.8.2.-), encoded by CHST5 or CHST4 or CHST2 or CHST6. MetaNetX MNXR104194.
- keratan sulfate II biosynthesis, precursor 6 + UDP-galactose → H+ + keratan sulfate II biosynthesis, precursor 7 + UDP in the Golgi apparatus. MAR07448, encoded by B4GALT1 or B4GALT2 or B4GALT5 or B4GALT3. MetaNetX MNXR99816.
- keratan sulfate II biosynthesis, precursor 7 + UDP-N-acetylglucosamine → H+ + keratan sulfate II biosynthesis, precursor 8 + UDP in the Golgi apparatus. MAR07449, encoded by B3GNT7 or B3GNT2 or B4GAT1 or QTGAL or B3GNT4 or B3GNT8 or B3GNT3. MetaNetX MNXR95517.
- keratan sulfate II biosynthesis, precursor 8 + PAPS → H+ + keratan sulfate II biosynthesis, precursor 9 + PAP in the Golgi apparatus. MAR07450 (EC 2.8.2.-), encoded by CHST5 or CHST4 or CHST2 or CHST6. MetaNetX MNXR104201.
- keratan sulfate II biosynthesis, precursor 9 + UDP-galactose → H+ + keratan sulfate II biosynthesis, precursor 10 + UDP in the Golgi apparatus. MAR07451, encoded by B4GALT1 or B4GALT2 or B4GALT5 or B4GALT3. MetaNetX MNXR99817.
- keratan sulfate II biosynthesis, precursor 10 + PAPS → H+ + keratan sulfate II (core 2-linked) + PAP in the Golgi apparatus. MAR07452 (EC 2.8.2.17, 2.8.2.21), encoded by CHST3 or CHST7 or CHST1. MetaNetX MNXR104202.
- core 4 + 2 UDP-galactose → 2 H+ + keratan sulfate II (core 4-linked), biosynthesis, precursor 1 + 2 UDP in the Golgi apparatus. MAR07471, encoded by B4GALT1 or B4GALT2 or B4GALT5 or B4GALT3. MetaNetX MNXR99810.
- CMP-N-acetylneuraminate + keratan sulfate II (core 4-linked), biosynthesis, precursor 1 → CMP + H+ + keratan sulfate II (core 4-linked), biosynthesis, precursor 2 in the Golgi apparatus. MAR07472 (EC 2.4.99.4), encoded by ST3GAL1 or ST3GAL4 or ST3GAL2. MetaNetX MNXR104125.
- keratan sulfate II (core 4-linked), biosynthesis, precursor 2 + UDP-N-acetylglucosamine → H+ + keratan sulfate II (core 4-linked), biosynthesis, precursor 3 + UDP in the Golgi apparatus. MAR07473, encoded by B3GNT7 or B3GNT2 or B4GAT1 or QTGAL or B3GNT4 or B3GNT8 or B3GNT3. MetaNetX MNXR95512.
- keratan sulfate II (core 4-linked), biosynthesis, precursor 3 + UDP-galactose → H+ + keratan sulfate II (core 4-linked), biosynthesis, precursor 4 + UDP in the Golgi apparatus. MAR07474, encoded by B4GALT1 or B4GALT2 or B4GALT5 or B4GALT3. MetaNetX MNXR99811.
- keratan sulfate II (core 4-linked), biosynthesis, precursor 4 + UDP-N-acetylglucosamine → H+ + keratan sulfate II (core 4-linked), biosynthesis, precursor 5 + UDP in the Golgi apparatus. MAR07475, encoded by B3GNT7 or B3GNT2 or B4GAT1 or QTGAL or B3GNT4 or B3GNT8 or B3GNT3. MetaNetX MNXR95513.
- keratan sulfate II (core 4-linked), biosynthesis, precursor 5 + PAPS → H+ + keratan sulfate II (core 4-linked), biosynthesis, precursor 6 + PAP in the Golgi apparatus. MAR07476 (EC 2.8.2.-), encoded by CHST5 or CHST4 or CHST2 or CHST6. MetaNetX MNXR104190.
- keratan sulfate II (core 4-linked), biosynthesis, precursor 6 + UDP-galactose → H+ + keratan sulfate II (core 4-linked), biosynthesis, precursor 7 + UDP in the Golgi apparatus. MAR07477, encoded by B4GALT1 or B4GALT2 or B4GALT5 or B4GALT3. MetaNetX MNXR99812.
- keratan sulfate II (core 4-linked), biosynthesis, precursor 7 + UDP-N-acetylglucosamine → H+ + keratan sulfate II (core 4-linked), biosynthesis, precursor 8 + UDP in the Golgi apparatus. MAR07478, encoded by B3GNT7 or B3GNT2 or B4GAT1 or QTGAL or B3GNT4 or B3GNT8 or B3GNT3. MetaNetX MNXR95514.
- keratan sulfate II (core 4-linked), biosynthesis, precursor 8 + PAPS → H+ + keratan sulfate II (core 4-linked), biosynthesis, precursor 9 + PAP in the Golgi apparatus. MAR07479 (EC 2.8.2.-), encoded by CHST5 or CHST4 or CHST2 or CHST6. MetaNetX MNXR104191.
- keratan sulfate II (core 4-linked), biosynthesis, precursor 9 + UDP-galactose → H+ + keratan sulfate II (core 4-linked), biosynthesis, precursor 10 + UDP in the Golgi apparatus. MAR07480, encoded by B4GALT1 or B4GALT2 or B4GALT5 or B4GALT3. MetaNetX MNXR99813.
- keratan sulfate II (core 4-linked), biosynthesis, precursor 10 + PAPS → H+ + keratan sulfate II (core 4-linked) + PAP in the Golgi apparatus. MAR07481 (EC 2.8.2.17, 2.8.2.21), encoded by CHST3 or CHST7 or CHST1. MetaNetX MNXR104192.